filtered-Reactions.tbl (DriesClose/Validation-PaRMMoSaHN): noradrenaline and adrenaline degradation
Organism: an organism or community that the file does not name
35 reactions and 10 genes.

- NAD + Ethanol <-> H+ + NADH + Acetaldehyde in the cytosol. Ethanol:NAD+ oxidoreductase (EC 1.1.1.1), encoded by NOEMGP_11310 or NOEMGP_12045 or NOEMGP_12995.
- NAD + Glycerol <-> H+ + NADH + D-Glyceraldehyde in the cytosol. Glycerol:NAD+ oxidoreductase (EC 1.1.1.1), encoded by NOEMGP_01005 or NOEMGP_01010 or NOEMGP_06640 or NOEMGP_11310 or NOEMGP_12045 or NOEMGP_12995.
- NAD + Retinol <-> H+ + NADH + Retinal in the cytosol. Retinol:NAD+ oxidoreductase (EC 1.1.1.1), encoded by NOEMGP_11310 or NOEMGP_12045 or NOEMGP_12995.
- H2O + O2 + Tryptamine -> H2O2 + NH3 + Indoleacetaldehyde in the cytosol. Tryptamine:oxygen oxidoreductase(deaminating)(flavin-containing) (EC 1.4.3.4, 1.4.3.9), encoded by NOEMGP_16525 or NOEMGP_16685.
- H+ + NADH + Propanal <-> NAD + Optal in the cytosol. Propane-1,3-diol:NAD+ 1-oxidoreductase (EC 1.1.1.1), encoded by NOEMGP_11310 or NOEMGP_12045 or NOEMGP_12995 or NOEMGP_14250 or NOEMGP_14885.
- H2O + O2 + Tyramine -> H2O2 + NH3 + 4-Hydroxyphenylacetaldehyde in the cytosol. Tyramine:oxygen oxidoreductase(deaminating)(flavin-containing) (EC 1.4.3.4, 1.4.3.9), encoded by NOEMGP_16525 or NOEMGP_16685.
- NAD + Tyrosol <-> H+ + NADH + 4-Hydroxyphenylacetaldehyde in the cytosol. 4-Hydroxyphenylethanol:NAD+ oxidoreductase (EC 1.1.1.1), encoded by NOEMGP_11310 or NOEMGP_12045 or NOEMGP_12995.
- H2O + O2 + Aminoacetone -> H2O2 + NH3 + 2-Oxopropanal in the cytosol. Aminoacetone:oxygen oxidoreductase(deaminating)(flavin-containing) (EC 1.4.3.4, 1.4.3.9), encoded by NOEMGP_16525 or NOEMGP_16685.
- H2O + O2 + Arterenol -> H2O2 + NH3 + 3,4-Dihydroxymandelaldehyde in the cytosol. 4-[(1R)-2-Amino-1-hydroxyethyl]-1,2-benzenediol:oxygen oxidoreductase(deaminating)(flavin-containing) (EC 1.4.3.4, 1.4.3.9), encoded by NOEMGP_16525 or NOEMGP_16685.
- NAD + 3,4-Dihydroxyphenylethyleneglycol <-> H+ + NADH + 3,4-Dihydroxymandelaldehyde in the cytosol. 3,4-Dihydroxyphenylethyleneglycol:NAD+ oxidoreductase (EC 1.1.1.1), encoded by NOEMGP_11310 or NOEMGP_12045 or NOEMGP_12995.
- NAD + 2-phenylethanol <-> H+ + NADH + alpha-Tolualdehyde in the cytosol. Phenylethylalcohol:NAD+ oxidoreductase (EC 1.1.1.1), encoded by NOEMGP_11310 or NOEMGP_12045 or NOEMGP_12995.
- H2O + O2 + Phenethylamine -> H2O2 + NH3 + alpha-Tolualdehyde in the cytosol. Phenethylamine:oxygen oxidoreductase (deaminating) (EC 1.4.3.4, 1.4.3.9), encoded by NOEMGP_16525 or NOEMGP_16685.
- H2O + O2 + Serotonin -> H2O2 + NH3 + 5-Hydroxyindoleacetaldehyde in the cytosol. 5-Hydroxytryptamine:oxygen oxidoreductase(deaminating)(flavin-containing) (EC 1.4.3.4, 1.4.3.9), encoded by NOEMGP_16525 or NOEMGP_16685.
- H2O + O2 + L-Adrenaline -> H2O2 + 3,4-Dihydroxymandelaldehyde + Methanamine in the cytosol. 4-[(1R)-1-Hydroxy-2-(methylamino)ethyl]-1,2-benzenediol:oxygen oxidoreductase(deaminating)(flavin-containing) (EC 1.4.3.4, 1.4.3.9), encoded by NOEMGP_16525 or NOEMGP_16685.
- H2O + O2 + N-Acetylputrescine -> H2O2 + NH3 + N4-Acetylaminobutanal in the cytosol. N-Acetylputrescine:oxygen oxidoreductase(deaminating)(flavin-containing) (EC 1.4.3.4, 1.4.3.9), encoded by NOEMGP_16525 or NOEMGP_16685.
- H2O + O2 + Dopamine -> H2O2 + NH3 + Protocatechuatealdehyde in the cytosol. 4-(2-Aminoethyl)-1,2-benzenediol:oxygen oxidoreductase(deaminating)(flavin-containing) (EC 1.4.3.4, 1.4.3.9), encoded by NOEMGP_16525 or NOEMGP_16685.
- H2O + O2 + 3-Methylhistamine -> H2O2 + NH3 + Methylimidazoleacetaldehyde in the cytosol. N-Methylhistamine:oxygen oxidoreductase (deaminating) (copper-containing) (EC 1.4.3.4, 1.4.3.9), encoded by NOEMGP_16525 or NOEMGP_16685.
- NAD + 5beta-Cholestane-3alpha,7alpha,26-triol <-> H+ + NADH + 3alpha,7alpha-Dihydroxy-5beta-cholestan-26-al in the cytosol. rxn03282 (EC 1.1.1.1), encoded by NOEMGP_11310 or NOEMGP_12045 or NOEMGP_12995.
- H2O + O2 + 3-Methoxytyramine -> H2O2 + NH3 + 3-Methoxy-4-hydroxyphenylacetaldehyde in the cytosol. 3-Methoxytyramine:oxygen oxidoreductase (deaminating) (copper-containing) (EC 1.4.3.4, 1.4.3.9), encoded by NOEMGP_16525 or NOEMGP_16685.
- H2O + O2 + L-Normetanephrine -> H2O2 + NH3 + 3-Methoxy-4-hydroxyphenylglycolaldehyde in the cytosol. L-Normetanephrine:oxygen oxidoreductase (deaminating) (copper-containing) (EC 1.4.3.4, 1.4.3.9), encoded by NOEMGP_16525 or NOEMGP_16685.
- H2O + O2 + L-Metanephrine -> H2O2 + Methanamine + 3-Methoxy-4-hydroxyphenylglycolaldehyde in the cytosol. L-Metanephrine:oxygen oxidoreductase (deaminating) (flavin-containing) (EC 1.4.3.4, 1.4.3.9), encoded by NOEMGP_16525 or NOEMGP_16685.
- O2 + 3-Hydroxykynurenamine -> H2O2 + NH3 + Quinoline-4,8-diol in the cytosol. 3-Hydroxykynurenamine:oxygen oxidoreductase(deaminating)(flavin-containing) (EC 1.4.3.4, 1.4.3.9), encoded by NOEMGP_16525 or NOEMGP_16685.
- O2 + 5-Hydroxykynurenamine -> H2O2 + NH3 + Quinoline-4,6-diol in the cytosol. 5-Hydroxykynurenamine:oxygen oxidoreductase(deaminating)(flavin-containing) (EC 1.4.3.4, 1.4.3.9), encoded by NOEMGP_16525 or NOEMGP_16685.
- NAD + Isoamyl alcohol <-> H+ + NADH + 3-Methylbutanal in the cytosol. 3-Methylbutanol:NAD(P) oxidoreductase (EC 1.1.1.1), encoded by NOEMGP_11310 or NOEMGP_12045 or NOEMGP_12995.
- NAD + 1-Naphthalenemethanol <-> H+ + NADH + 1-Naphthaldehyde in the cytosol. 1-hydroxymethylnaphthalene:NAD+ oxidoreductase (EC 1.1.1.1), encoded by NOEMGP_11310 or NOEMGP_12045 or NOEMGP_12995.
- NAD + (2-Naphthyl)methanol <-> H+ + NADH + 2-Naphthaldehyde in the cytosol. (2-naphthyl)methanol:NAD+ oxidoreductase (EC 1.1.1.1), encoded by NOEMGP_11310 or NOEMGP_12045 or NOEMGP_12995.
- H+ + NADH + Chloral hydrate -> H2O + NAD + Trichloroethanol in the cytosol. Trichloroethanol:NAD+ oxidoreductase (EC 1.1.1.1), encoded by NOEMGP_11310 or NOEMGP_12045 or NOEMGP_12995.
- H+ + NADH + Aldophosphamide <-> NAD + Alcophosphamide in the cytosol. alcophosphamide:NAD+ oxidoreductase (EC 1.1.1.1), encoded by NOEMGP_11310 or NOEMGP_12045 or NOEMGP_12995.
- NAD + 2-Phenyl-1,3-propanediol monocarbamate <-> H+ + NADH + 3-Carbamoyl-2-phenylpropionaldehyde in the cytosol. 2-phenyl-1,3-propanediol monocarbamate:NAD+ oxidoreductase (EC 1.1.1.1), encoded by NOEMGP_11310 or NOEMGP_12045 or NOEMGP_12995.
- NAD + 4-Hydroxy-5-phenyltetrahydro-1,3-oxazin-2-one <-> H+ + NADH + 5-Phenyl-1,3-oxazinane-2,4-dione in the cytosol. 4-hydroxy-5-phenyltetrahydro-1,3-oxazin-2-one:NAD+ oxidoreductase (EC 1.1.1.1), encoded by NOEMGP_11310 or NOEMGP_12045 or NOEMGP_12995.
- H2O + O2 + Didemethylcitalopram -> H2O2 + NH3 + Citalopram aldehyde in the cytosol. didemethylcitalopram:oxygen oxidoreductase(deaminating)(flavin-containing) (EC 1.4.3.4, 1.4.3.9), encoded by NOEMGP_16525 or NOEMGP_16685.
- H2O + O2 + Citalopram -> H2O2 + Citalopram aldehyde + (CH3)2NH in the cytosol. Citalopram:oxygen oxidoreductase(deaminating)(flavin-containing) (EC 1.4.3.4, 1.4.3.9), encoded by NOEMGP_16525 or NOEMGP_16685.
- H2O + O2 + Demethylcitalopram -> H2O2 + Methanamine + Citalopram aldehyde in the cytosol. Demethylcitalopram:oxygen oxidoreductase(deaminating)(flavin-containing) (EC 1.4.3.4, 1.4.3.9), encoded by NOEMGP_16525 or NOEMGP_16685.
- NAD + trans-3-Chloro-2-propene-1-ol <-> H+ + NADH + 3-Chloroallyl aldehyde in the cytosol. trans-3-Chloro-2-propene-1-ol:NAD+ oxidoreductase (EC 1.1.1.1), encoded by NOEMGP_11310 or NOEMGP_12045 or NOEMGP_12995.
- NAD + cis-3-Chloro-2-propene-1-ol <-> H+ + NADH + cis-3-Chloroallyl aldehyde in the cytosol. cis-3-Chloro-2-propene-1-ol:NAD+ oxidoreductase (EC 1.1.1.1), encoded by NOEMGP_11310 or NOEMGP_12045 or NOEMGP_12995.